Arabidopsis (sysbiolux/ISB705MetabolicNetworkModeling): One carbon pool by folate
Organism: Arabidopsis thaliana
7 reactions and 8 genes.
The model file names no subsystems; reactions are grouped by the subsystem or pathway that their identifiers have in BiGG, VMH, KEGG or MetaCyc, so a group may be only a fragment of its pathway.

1. 5,6,7,8-Tetrahydrofolate:NADP+ oxidoreductase
   H+ + NADPH + Dihydrofolate ⇌ NADP+ + Tetrahydrofolate  (cytoplasm)
   Genes: THY-1

2. Formate:tetrahydrofolate ligase (ADP-forming)
   H+ + Orthophosphate + ADP + 10-Formyltetrahydrofolate ⇌ ATP + Formate + Tetrahydrofolate  (cytoplasm)
   Genes: THFS

3. 10-Formyltetrahydrofolate:L-methionyl-tRNA N-formyltransferase
   10-Formyltetrahydrofolate + L-Methionyl-tRNA ⇌ H+ + Tetrahydrofolate + N-Formylmethionyl-tRNA  (cytoplasm)
   Genes: pde194

4. 5,10-methylenetetrahydrofolate:NADP+ oxidoreductase
   NADPH + 5,10-Methenyltetrahydrofolate ⇌ NADP+ + 5,10-Methylenetetrahydrofolate  (cytoplasm)
   Genes: AT3G12290

5. 5-methyltetrahydrofolate:NADP+ oxidoreductase
   H+ + NADPH + 5,10-Methylenetetrahydrofolate ⇌ NADP+ + 5-Methyltetrahydrofolate  (cytoplasm)
   Genes: MTHFR2 and MTHFR1

6. S-Aminomethyldihydrolipoylprotein:(6S)-tetrahydrofolate
   H2O + 5,10-Methenyltetrahydrofolate ⇌ H+ + 5-Formyltetrahydrofolate  (cytoplasm)
   Genes: AT1G11860

7. 5-Formyltetrahydrofolate cyclo-ligase (ADP-forming)
   H+ + Orthophosphate + ADP + 5,10-Methenyltetrahydrofolate ⇌ ATP + 5-Formyltetrahydrofolate  (cytoplasm)
   Genes: COG0212

Genes: THY-1, THFS, AT3G12290, MTHFR2, MTHFR1, AT1G11860, COG0212, pde194